One subsystem of AGORA2 Bifidobacterium breve HPH0326, a genome-scale metabolic model of Bifidobacterium breve HPH0326, version 2.01: 7 reactions and 9 genes.

1. glutamate racemase, EC 5.1.1.3
   D-Glutamate <-> L-glutamate  (cytosol)
   Genes: 1203540.3.757.peg

2. L-Alanine Transaminase, EC 2.6.1.2
   2-Oxoglutarate + L-alanine <-> L-glutamate + Pyruvate  (cytosol)
   Genes: 1203540.3.1817.peg

3. Glutamine Synthetase, EC 6.3.1.2
   ATP + L-glutamate + Ammonium -> ADP + L-glutamine + H+ + phosphate  (cytosol)
   Genes: 1203540.3.1382_18.peg or 1203540.3.1938_18.peg

4. L-Glutamate:NADP+ oxidoreductase (transaminating), EC 1.4.1.13
   2 L-glutamate + NADP+ <-> 2-Oxoglutarate + L-glutamine + H+ + NADPH  (cytosol)
   Genes: 6666666.58908.peg.1877 and 6666666.58908.peg.1878

5. glutamate dehydrogenase (NADP), EC 1.4.1.4
   L-glutamate + H2O + NADP+ <-> 2-Oxoglutarate + H+ + NADPH + Ammonium  (cytosol)
   Genes: 1203540.3.83_8.peg

6. glutamate synthase (NADH2), EC 1.4.1.13
   2-Oxoglutarate + L-glutamine + H+ + NADH -> 2 L-glutamate + NAD+  (cytosol)
   Genes: 1203540.3.1880_2.peg or 1203540.3.1881_1.peg

7. glutamate synthase (NADPH), EC 1.4.1.13
   2-Oxoglutarate + L-glutamine + H+ + NADPH -> 2 L-glutamate + NADP+  (cytosol)
   Genes: 6666666.58908.peg.1877 and 6666666.58908.peg.1878

Genes: 1203540.3.1817.peg, 1203540.3.1382_18.peg, 1203540.3.1938_18.peg, 1203540.3.83_8.peg, 6666666.58908.peg.1877, 6666666.58908.peg.1878, 1203540.3.757.peg, 1203540.3.1880_2.peg, 1203540.3.1881_1.peg

Subsystem: Glutamate metabolism